One subsystem of YL27 (AGStecher/OMM12-Resource), a genome-scale metabolic model of an organism or community that the file does not name: 45 reactions and 6 genes.

1. Dodecanoyl-[acyl-carrier protein]:malonyl-CoA C-acyltransferase(decarboxylating, oxoacyl- and enoyl-reducing), EC 2.3.1.86
   H+ + NADH + (2E)-Dodecenoyl-[acp] => NAD + Dodecanoyl-ACP  (cytosol)
   Genes: QQR07952_1 or QQR08847_1

2. dodecanoyl-[acyl-carrier-protein]:malonyl-[acyl-carrier-protein] C-acyltransferase (decarboxylating), EC 2.3.1.86
   H+ + Dodecanoyl-ACP + Malonyl-acyl-carrierprotein- => CO2 + 3-oxotetradecanoyl-acp + ACP  (cytosol)
   Genes: QQR07952_1 or QQR08580_1 or QQR08847_1 or QQR08915_1 or QQR09301_1

3. (3R)-3-Hydroxybutanoyl-[acyl-carrier-protein] hydro-lyase, EC 4.2.1.59, 4.2.1.58, 4.2.1.60, 4.2.1.61
   (R)-3-Hydroxybutanoyl-[acyl-carrier protein] => H2O + But-2-enoyl-[acyl-carrier protein]  (cytosol)
   Genes: QQR08901_1

4. Butyryl-[acyl-carrier protein]:malonyl-CoA C-acyltransferase(decarboxylating, oxoacyl- and enoyl-reducing), EC 2.3.1.86
   H+ + NADH + But-2-enoyl-[acyl-carrier protein] => NAD + Butyryl-ACP  (cytosol)
   Genes: QQR07952_1 or QQR08847_1

5. butyryl-[acyl-carrier protein]:malonyl-[acyl-carrier-protein] C-acyltransferase (decarboxylating), EC 2.3.1.86
   H+ + Butyryl-ACP + Malonyl-acyl-carrierprotein- => CO2 + 3-Oxohexanoyl-[acp] + ACP  (cytosol)
   Genes: QQR07952_1 or QQR08580_1 or QQR08847_1 or QQR08915_1 or QQR09301_1

6. 3-hydroxyacyl-[acyl-carrier-protein] dehydratase (n-C4:0), EC 4.2.1.59, 4.2.1.58, 4.2.1.60, 4.2.1.61
   (R)-3-Hydroxyacyl-[acyl-carrier protein] <=> H2O + But-2-enoyl-[acyl-carrier protein]  (cytosol)
   Genes: QQR08901_1

7. (3R)-3-Hydroxybutanoyl-[acyl-carrier-protein] hydro-lyase, EC 4.2.1.59, 4.2.1.58, 4.2.1.60, 4.2.1.61
   D-3-Hydroxyhexanoyl-[acp] <=> H2O + (2E)-Hexenoyl-[acp]  (cytosol)
   Genes: QQR07952_1 or QQR08847_1 or QQR08901_1

8. Hexanoyl-[acyl-carrier protein]:malonyl-CoA C-acyltransferase(decarboxylating, oxoacyl- and enoyl-reducing), EC 2.3.1.86
   H+ + NADH + (2E)-Hexenoyl-[acp] => NAD + Hexanoyl-ACP  (cytosol)
   Genes: QQR07952_1 or QQR08847_1

9. hexanoyl-[acyl-carrier protein]:malonyl-[acyl-carrier-protein] C-acyltransferase (decarboxylating), EC 2.3.1.86
   H+ + Hexanoyl-ACP + Malonyl-acyl-carrierprotein- => CO2 + 3-oxooctanoyl-acp + ACP  (cytosol)
   Genes: QQR07952_1 or QQR08580_1 or QQR08847_1 or QQR08915_1 or QQR09301_1

10. (3R)-3-Hydroxypalmitoyl-[acyl-carrier-protein] hydro-lyase, EC 4.2.1.59, 4.2.1.58, 4.2.1.60, 4.2.1.61
   R-3-hydroxypalmitoyl-acyl-carrierprotein- <=> H2O + (2E)-Hexadecenoyl-[acp]  (cytosol)
   Genes: QQR07952_1 or QQR08847_1 or QQR08901_1

11. Hexadecanoyl-[acyl-carrier protein]:malonyl-CoA C-acyltransferase(decarboxylating, oxoacyl- and enoyl-reducing), EC 2.3.1.86
   H+ + NADH + (2E)-Hexadecenoyl-[acp] => NAD + hexadecanoyl-acp  (cytosol)
   Genes: QQR07952_1 or QQR08847_1

12. trans hexadecenoyl-[acp] reductase, EC 1.3.1.9
   H+ + NADH + (2E)-Hexadecenoyl-[acp] => NAD + Palmitoyl-ACP  (cytosol)

13. 3-oxoacyl-[acyl-carrier-protein] synthase (n-C18:0), EC 2.3.1.179, 2.3.1.41
   H+ + Malonyl-acyl-carrierprotein- + Palmitoyl-ACP => CO2 + ACP + 3-Oxooctadecanoyl-[acyl-carrier protein]  (cytosol)
   Genes: QQR08580_1 or QQR09301_1

14. (3R)-3-Hydroxybutanoyl-[acyl-carrier-protein] hydro-lyase, EC 4.2.1.59, 4.2.1.58, 4.2.1.60, 4.2.1.61
   (R)-3-Hydroxydecanoyl-[acyl-carrier protein] <=> H2O + (2E)-Decenoyl-[acp]  (cytosol)
   Genes: QQR07952_1 or QQR08847_1 or QQR08901_1

15. Decanoyl-[acyl-carrier protein]:malonyl-CoA C-acyltransferase(decarboxylating, oxoacyl- and enoyl-reducing), EC 2.3.1.86
   H+ + NADH + (2E)-Decenoyl-[acp] => NAD + Decanoyl-ACP  (cytosol)
   Genes: QQR07952_1 or QQR08847_1

16. Decanoyl-[acyl-carrier protein]:malonyl-[acyl-carrier-protein] C-acyltransferase (decarboxylating), EC 2.3.1.86
   H+ + Decanoyl-ACP + Malonyl-acyl-carrierprotein- => CO2 + 3-oxododecanoyl-acp + ACP  (cytosol)
   Genes: QQR07952_1 or QQR08580_1 or QQR08847_1 or QQR08915_1 or QQR09301_1

17. (3R)-3-Hydroxybutanoyl-[acyl-carrier-protein] hydro-lyase, EC 4.2.1.59, 4.2.1.58, 4.2.1.60, 4.2.1.61
   (R)-3-Hydroxyoctanoyl-[acyl-carrier protein] => H2O + (2E)-Octenoyl-[acp]  (cytosol)
   Genes: QQR07952_1 or QQR08847_1 or QQR08901_1

18. Octanoyl-[acyl-carrier protein]:malonyl-CoA C-acyltransferase(decarboxylating, oxoacyl- and enoyl-reducing), EC 2.3.1.86
   H+ + NADH + (2E)-Octenoyl-[acp] => NAD + Octanoyl-ACP  (cytosol)
   Genes: QQR07952_1 or QQR08847_1

19. Octanoyl-[acyl-carrier protein]:malonyl-[acyl-carrier-protein] C-acyltransferase (decarboxylating), EC 2.3.1.86
   H+ + Octanoyl-ACP + Malonyl-acyl-carrierprotein- => CO2 + 3-oxodecanoyl-acp + ACP  (cytosol)
   Genes: QQR07952_1 or QQR08580_1 or QQR08847_1 or QQR08915_1 or QQR09301_1

20. (3R)-3-Hydroxypalmitoyl-[acyl-carrier-protein] hydro-lyase, EC 4.2.1.59, 4.2.1.58, 4.2.1.60, 4.2.1.61
   HMA <=> H2O + (2E)-Tetradecenoyl-[acp]  (cytosol)
   Genes: QQR07952_1 or QQR08847_1 or QQR08901_1

21. Tetradecanoyl-[acyl-carrier protein]:malonyl-CoA C-acyltransferase(decarboxylating, oxoacyl- and enoyl-reducing), EC 2.3.1.86
   H+ + NADH + (2E)-Tetradecenoyl-[acp] => NAD + Myristoyl-ACP  (cytosol)
   Genes: QQR07952_1 or QQR08847_1

22. Tetradecanoyl-[acyl-carrier protein]:malonyl-[acyl-carrier-protein] C-acyltransferase (decarboxylating), EC 2.3.1.86
   H+ + Myristoyl-ACP + Malonyl-acyl-carrierprotein- => CO2 + 3-oxohexadecanoyl-acp + ACP  (cytosol)
   Genes: QQR07952_1 or QQR08580_1 or QQR08847_1 or QQR08915_1 or QQR09301_1

23. acyl-[acyl-carrier-protein]:NAD+ oxidoreductase, EC 1.3.1.9
   H+ + NADH + trans-2,3-Dehydroacyl-[acyl-carrier protein] => NAD + Acyl-[acyl-carrier protein]  (cytosol)

24. (3R)-3-Hydroxypalmitoyl-[acyl-carrier protein] hydro-lyase, EC 4.2.1.59, 4.2.1.58, 4.2.1.60, 4.2.1.61
   R-3-hydroxypalmitoyl-acyl-carrierprotein- <=> H2O + 2-Hexadecenoyl-[acyl-carrier protein]  (cytosol)
   Genes: QQR08901_1

25. rxn07579, EC 1.3.1.9
   H+ + NADH + (2E)-Octadecenoyl-[acp] => NAD + Stearoyl-[acyl-carrier protein]  (cytosol)

26. 3-hydroxyacyl-[acyl-carrier-protein] dehydratase (n-C12:1), EC 4.2.1.59, 4.2.1.58, 4.2.1.60, 4.2.1.61
   (R)-3-hydroxy-cis-dodec-5-enoyl-[acyl-carrier protein] => H2O + trans-3-cis-5-dodecenoyl-[acyl-carrier protein]  (cytosol)
   Genes: QQR08901_1

27. enoyl-[acyl-carrier-protein] reductase (NADH) (n-C12:1), EC 1.3.1.9
   H+ + NADH + trans-3-cis-5-dodecenoyl-[acyl-carrier protein] <=> NAD + cis-dodec-5-enoyl-[acyl-carrier protein]  (cytosol)

28. 3-oxoacyl-[acyl-carrier-protein] synthase (n-C14:1), EC 2.3.1.179, 2.3.1.41
   H+ + Malonyl-acyl-carrierprotein- + cis-dodec-5-enoyl-[acyl-carrier protein] => CO2 + ACP + 3-oxo-cis-myristol-7-eoyl-[acyl-carrier protein]  (cytosol)
   Genes: QQR08580_1 or QQR09301_1

29. 3-hydroxyacyl-[acyl-carrier-protein] dehydratase (n-C14:1), EC 4.2.1.59, 4.2.1.58, 4.2.1.60, 4.2.1.61
   (R)-3-hydroxy-cis-myristol-7-eoyl-[acyl-carrier protein] => H2O + trans-3-cis-7-myristoleoyl-[acyl-carrier protein]  (cytosol)
   Genes: QQR08901_1

30. enoyl-[acyl-carrier-protein] reductase (NADH) (n-C14:1), EC 1.3.1.9
   H+ + NADH + trans-3-cis-7-myristoleoyl-[acyl-carrier protein] <=> NAD + Tetradecenoyl-ACP  (cytosol)

31. 3-oxoacyl-[acyl-carrier-protein] synthase (n-C16:1), EC 2.3.1.179, 2.3.1.41
   H+ + Malonyl-acyl-carrierprotein- + Tetradecenoyl-ACP => CO2 + ACP + 3-oxo-cis-palm-9-eoyl-[acyl-carrier protein]  (cytosol)
   Genes: QQR08580_1 or QQR09301_1

32. 3-hydroxyacyl-[acyl-carrier-protein] dehydratase (n-C16:1), EC 4.2.1.59, 4.2.1.58, 4.2.1.60, 4.2.1.61
   (R)-3-hydroxy-cis-palm-9-eoyl-[acyl-carrier protein] => H2O + trans-3-cis-9-palmitoleoyl-[acyl-carrier protein]  (cytosol)
   Genes: QQR08901_1

33. enoyl-[acyl-carrier-protein] reductase (NADH) (n-C16:1), EC 1.3.1.9
   H+ + NADH + trans-3-cis-9-palmitoleoyl-[acyl-carrier protein] <=> NAD + Hexadecenoyl-ACP  (cytosol)

34. 3-oxoacyl-[acyl-carrier-protein] synthase (n-C18:1), EC 2.3.1.179, 2.3.1.41
   H+ + Malonyl-acyl-carrierprotein- + Hexadecenoyl-ACP => CO2 + ACP + 3-oxo-cis-vacc-11-enoyl-[acyl-carrier protein]  (cytosol)
   Genes: QQR08580_1 or QQR09301_1

35. 3-hydroxyacyl-[acyl-carrier-protein] dehydratase (n-C18:0), EC 4.2.1.59, 4.2.1.58, 4.2.1.60, 4.2.1.61
   R-3-Hydroxyoctadecanoyl-acyl-carrierprotein- => H2O + trans-octadec-2-enoyl-[acyl-carrier protein]  (cytosol)
   Genes: QQR08901_1

36. 3-hydroxyacyl-[acyl-carrier-protein] dehydratase (n-C18:1), EC 4.2.1.59, 4.2.1.58, 4.2.1.60, 4.2.1.61
   (R)-3-hydroxy-cis-vacc-11-enoyl-[acyl-carrier protein] => H2O + trans-3-cis-11-vacceoyl-[acyl-carrier protein]  (cytosol)
   Genes: QQR08901_1

37. enoyl-[acyl-carrier-protein] reductase (NADH) (n-C18:1), EC 1.3.1.9
   H+ + NADH + trans-3-cis-11-vacceoyl-[acyl-carrier protein] <=> NAD + Octadecenoyl-ACP  (cytosol)

38. 3-oxoacyl-[acyl-carrier-protein] synthase (n-C12:1), EC 2.3.1.179, 2.3.1.41
   H+ + Malonyl-acyl-carrierprotein- + cis-dec-3-enoyl-[acyl-carrier protein] => CO2 + ACP + 3-oxo-cis-dodec-5-enoyl-[acyl-carrier protein]  (cytosol)
   Genes: QQR08580_1 or QQR09301_1

39. b-ketoacyl synthetase (Iso-C14:0), EC 2.3.1.179, 2.3.1.41
   12 H+ + 8 NADPH + 4 Malonyl-acyl-carrierprotein- + Iso-C6:0 ACP => 4 CO2 + 4 H2O + 8 NADP + 4 ACP + Iso-C14:0 ACP  (cytosol)
   Genes: QQR08580_1 or QQR09301_1

40. b-ketoacyl synthetase (Iso-C15:0), EC 2.3.1.179, 2.3.1.41
   12 H+ + 8 NADPH + 4 Malonyl-acyl-carrierprotein- + Iso-C7:0 ACP => 4 CO2 + 4 H2O + 8 NADP + 4 ACP + iso-C15:0 ACP  (cytosol)
   Genes: QQR08580_1 or QQR09301_1

41. b-ketoacyl synthetase (C15:0), EC 2.3.1.179, 2.3.1.41
   15 H+ + 10 NADPH + 5 Malonyl-acyl-carrierprotein- + Fatty Acid (n-C5:0 ACP) => 5 CO2 + 5 H2O + 10 NADP + 5 ACP + pentadecanoyl-ACP (n-C15:0ACP)  (cytosol)
   Genes: QQR08580_1 or QQR09301_1

42. b-ketoacyl synthetase (Iso-C16:0), EC 2.3.1.179, 2.3.1.41
   15 H+ + 10 NADPH + 5 Malonyl-acyl-carrierprotein- + Iso-C6:0 ACP => 5 CO2 + 5 H2O + 10 NADP + 5 ACP + Iso-C16:0 ACP  (cytosol)
   Genes: QQR08580_1 or QQR09301_1

43. b-ketoacyl synthetase (C17:0), EC 2.3.1.179, 2.3.1.41
   18 H+ + 12 NADPH + 6 Malonyl-acyl-carrierprotein- + Fatty Acid (n-C5:0 ACP) => 6 CO2 + 6 H2O + 12 NADP + 6 ACP + heptadecanoyl-ACP (n-C17:0ACP)  (cytosol)
   Genes: QQR08580_1 or QQR09301_1

44. MALONYL-ACPDECARBOX-RXN, EC 2.3.1.179, 2.3.1.41
   H+ + Malonyl-acyl-carrierprotein- => CO2 + Acetyl-ACP  (cytosol)
   Genes: QQR08580_1 or QQR09301_1

45. Acyl-[acyl-carrier-protein]:malonyl-[acyl-carrier-protein] C-acyltransferase (decarboxylating), EC 2.3.1.86
   H+ + Malonyl-acyl-carrierprotein- + Acetyl-ACP => CO2 + Acetoacetyl-ACP + ACP  (cytosol)
   Genes: QQR07952_1 or QQR08580_1 or QQR08847_1 or QQR08915_1 or QQR09301_1

Genes: QQR07952_1, QQR08847_1, QQR08901_1, QQR08580_1, QQR08915_1, QQR09301_1

Subsystem: gondoate biosynthesis (anaerobic)